A KEGG organism pathway
Organism: Colwellia sp. PAMC 20917 (Prokaryotes > Bacteria > other Gammaproteobacteria > Colwellia)
Genes are placed on KEGG's reference pathway by orthology. The organism may not use every step.

[Genes]
* A3Q34_03650: glycosyl hydrolase [K01201; EC 3.2.1.45]
* A3Q34_13485: beta-N-acetylhexosaminidase [K12373; EC 3.2.1.52]

This pathway is Lysosome - Colwellia sp. PAMC 20917.
KEGG pathway coz04142
Class: Cellular Processes > Transport and catabolism
